One subsystem of AGORA2 Enterococcus faecium LCT EF20, a genome-scale metabolic model of Enterococcus faecium LCT EF20, version 2.01: 11 reactions and 14 genes.

1. 3-deoxy-D-arabino-heptulosonate 7-phosphate synthetase, EC 4.1.2.15
   D-Erythrose 4-phosphate + H2O + Phosphoenolpyruvate -> 2-Dehydro-3-deoxy-D-arabino-heptonate 7-phosphate + phosphate  (cytosol)
   Genes: unknown genes and D448_RS0107320

2. 3-dehydroquinate synthase, EC 4.2.3.4
   2-Dehydro-3-deoxy-D-arabino-heptonate 7-phosphate -> 3-Dehydroquinate + phosphate  (cytosol)
   Genes: D448_RS0107315 or WP_002329286.1

3. 3-dehydroquinate dehydratase, irreversible, EC 4.2.1.10
   3-Dehydroquinate -> 3-Dehydroshikimate + H2O  (cytosol)
   Genes: D448_RS0103815

4. shikimate dehydrogenase, EC 1.1.1.25
   3-Dehydroshikimate + H+ + NADPH <-> NADP+ + Shikimate  (cytosol)
   Genes: D448_RS0106570 or WP_002335711.1

5. shikimate kinase, EC 2.7.1.71
   ATP + Shikimate -> ADP + H+ + Shikimate 5-phosphate  (cytosol)
   Genes: 1245477.3.1356_1.peg

6. 3-phosphoshikimate 1-carboxyvinyltransferase, EC 2.5.1.19
   Phosphoenolpyruvate + Shikimate 5-phosphate <-> 5-O-(1-Carboxyvinyl)-3-phosphoshikimate + phosphate  (cytosol)
   Genes: 1245477.3.1357_6.peg

7. chorismate synthase, EC 4.2.3.5
   5-O-(1-Carboxyvinyl)-3-phosphoshikimate -> chorismate + phosphate  (cytosol)
   Genes: 1245477.3.1359_9.peg

8. chorismate mutase, EC 5.4.99.5
   chorismate -> Prephenate  (cytosol)
   Genes: 1245477.3.1602_10.peg

9. L-arogenate:2-oxoglutarate aminotransferase, EC 2.6.1.57
   L-Arogenate + Oxaloacetate <-> L-aspartate + Prephenate  (cytosol)
   Genes: 1245477.3.282_21.peg or 1245477.3.469_21.peg or 1245477.3.604_21.peg

10. prephenate dehydratase, EC 4.2.1.51
   H+ + Prephenate -> CO2 + H2O + keto-phenylpyruvate  (cytosol)
   Genes: 1245477.3.1355_13.peg

11. Phenylalanine Transaminase, EC 2.6.1.1, 2.6.1.42, 2.6.1.5, 2.6.1.57, 2.6.1.58, 2.6.1.9
   2-Oxoglutarate + L-phenylalanine <-> L-glutamate + keto-phenylpyruvate  (cytosol)
   Genes: 1245477.3.282_21.peg or 1245477.3.469_21.peg or 1245477.3.604_21.peg

Subsystem: Phenylalanine metabolism